Organism: Bos taurus
Category: Metabolite Pathway / Metabolic
Propagated by homology from SMP0018085

Description
A triglyceride (TG, triacylglycerol, TAG, or triacylglyceride) is an ester derived from glycerol and three fatty acids. Triglycerides are the main constituents of body fat in humans and other animals, as well as vegetable fat. They are also present in the blood to enable the bidirectional transference of adipose fat and blood glucose from the liver, and are a major component of human skin oils. (Wikipedia) De novo biosynthesis of triglycerides is also known as the phosphatidic acid pathway, and it is mainly associated with the liver and adipose tissue. All membrane-localized enzymes are coloured dark green in the image. First, dihydroxyacetone phosphate (or glycerone phosphate) from glycolysis is used by the cytosolic enzyme glycerol-3-phosphate dehydrogenase [NAD(+)] to synthesize sn-glycerol 3-phosphate. Second, the mitochondrial outer membrane enzyme glycerol-3-phosphate acyltransferase esterifies an acyl-group to the sn-1 position of sn-glycerol 3-phosphate to form 1-acyl-sn-glycerol 3-phosphate (lysophosphatidic acid or LPA). The next three steps are localized to the endoplasmic reticulum membrane. The enzyme 1-acyl-sn-glycerol-3-phosphate acyltransferase converts LPA into phosphatidic acid (1,2-diacyl-sn-glycerol 3-phosphate) by esterifying an acyl-group to the sn-2 position of the glycerol backbone. Next, magnesium-dependent phosphatidate phosphatase catalyzes the conversion of phosphatidic acid into diacylglycerol. Last, the enzyme diacylglycerol O-acyltransferase synthesizes triacylglycerol from diacylglycerol and a fatty acyl-CoA.

Reactions among these elements
1. Dihydroxyacetone phosphate + NADH => Glycerol 3-phosphate + NAD; enzyme: Glycerol-3-phosphate dehydrogenase [NAD(+)], cytoplasmic (GPD1)
2. LysoPA(16:0/0:0) + Osbondoyl-CoA => Coenzyme A + PA(16:0/22:5(4Z,7Z,10Z,13Z,16Z)); enzyme: 1-Acyl-sn-glycerol-3-phosphate acyltransferase (AGPAT1)
3. PA(16:0/22:5(4Z,7Z,10Z,13Z,16Z)) + Water => DG(16:0/22:5(4Z,7Z,10Z,13Z,16Z)/0:0) + Phosphate; enzyme: Phosphatidate phosphatase
4. DG(16:0/22:5(4Z,7Z,10Z,13Z,16Z)/0:0) + Arachidonyl-CoA => TG(16:0/22:5(4Z,7Z,10Z,13Z,16Z)/20:4(5Z,8Z,11Z,14Z)) + Coenzyme A; enzyme: Diacylglycerol O-acyltransferase

Proteins
Glycerol-3-phosphate dehydrogenase [NAD(+)], cytoplasmic (GPD1, Q5EA88)

Metabolites
Arachidonyl-CoA; Coenzyme A; DG(16:0/22:5(4Z,7Z,10Z,13Z,16Z)/0:0); Dihydroxyacetone phosphate; Glycerol 3-phosphate; Hydrogen Ion; LysoPA(16:0/0:0); NAD; NADH; Osbondoyl-CoA; PA(16:0/22:5(4Z,7Z,10Z,13Z,16Z)); Phosphate; TG(16:0/22:5(4Z,7Z,10Z,13Z,16Z)/20:4(5Z,8Z,11Z,14Z)); Water

References
PMID 16305752, PMID 16276094, PMID 11860120, PMID 19393038, PMID 11827942, PMID 12077321

Pathway: De Novo Triacylglycerol Biosynthesis TG(16:0/22:5(4Z,7Z,10Z,13Z,16Z)/20:4(5Z,8Z,11Z,14Z)) (SMP0152065)